A KEGG organism pathway
Organism: Escherichia coli O26:H11 11368 (EHEC) (Prokaryotes > Bacteria > Enterobacteria > Escherichia)
Derived from the reference map by orthology, which does not show that the pathway is active here.

[Reaction sequence 1]
1. L-Aspartate => Iminoaspartate. L-Aspartate + Oxygen <=> Iminoaspartate + Hydrogen peroxide (R00481, EC 1.4.3.16). Catalysed by L-aspartate oxidase: nadB (ECO26_3621).
2. Iminoaspartate => Quinolinate. Quinolinate + 2 H2O + Orthophosphate <=> Iminoaspartate + Glycerone phosphate (R04292, EC 2.5.1.72). Catalysed by quinolinate synthase: nadA (ECO26_0804).
3. Quinolinate => Nicotinate D-ribonucleotide. Nicotinate D-ribonucleotide + Diphosphate + CO2 <=> Quinolinate + 5-Phospho-alpha-D-ribose 1-diphosphate (R03348, EC 2.4.2.19). Catalysed by nicotinate-nucleotide pyrophosphorylase (carboxylating): nadC (ECO26_0111).
4. Nicotinate D-ribonucleotide <=> Deamino-NAD+. ATP + Nicotinate D-ribonucleotide <=> Diphosphate + Deamino-NAD+ (R03005, EC 2.7.7.1, 2.7.7.18). Catalysed by nicotinate-nucleotide adenylyltransferase: nadD (ECO26_0713); HTH-type transcriptional regulator, transcriptional repressor of NAD biosynthesis genes: nadR (ECO26_5596).
5. Deamino-NAD+ => NAD+. ATP + Deamino-NAD+ + Ammonia <=> AMP + Diphosphate + NAD+ (R00189, EC 6.3.1.5). Catalysed by NAD+ synthase: nadE (ECO26_2515).

[Further reactions]
Succinate semialdehyde => Succinate. Succinate semialdehyde + NAD+ + H2O <=> Succinate + NADH + H+ (R00713, EC 1.2.1.16, 1.2.1.24). Catalysed by succinate-semialdehyde dehydrogenase / glutarate-semialdehyde dehydrogenase: gabD (ECO26_3730); succinate-semialdehyde dehydrogenase: yneI (ECO26_2126).
Succinate semialdehyde => Succinate. Succinate semialdehyde + NADP+ + H2O <=> Succinate + NADPH + H+ (R00714, EC 1.2.1.16, 1.2.1.79). Catalysed by succinate-semialdehyde dehydrogenase / glutarate-semialdehyde dehydrogenase: gabD; succinate-semialdehyde dehydrogenase: yneI.
Nicotinate D-ribonucleotide <=> Nicotinate. Nicotinate D-ribonucleotide + Diphosphate + ADP + Orthophosphate <=> Nicotinate + 5-Phospho-alpha-D-ribose 1-diphosphate + ATP + H2O + H+ (R01724, EC 6.3.4.21). Catalysed by nicotinate phosphoribosyltransferase: pncB (ECO26_1058).
Nicotinate D-ribonucleotide => Nicotinate D-ribonucleoside. Nicotinate D-ribonucleotide + H2O <=> Nicotinate D-ribonucleoside + Orthophosphate (R03346, EC 3.1.3.5). Catalysed by 5'-nucleotidase: nagD (ECO26_0739); 5'/3'-nucleotidase: surE (ECO26_3813); 5'-nucleotidase / UDP-sugar diphosphatase: ushA (ECO26_0515).
Nicotinate D-ribonucleoside <=> Nicotinate. Nicotinate D-ribonucleoside + Orthophosphate <=> Nicotinate + alpha-D-Ribose 1-phosphate + H+ (R02295, EC 2.4.2.1). Catalysed by purine-nucleoside phosphorylase: xapA (ECO26_3459); purine-nucleoside phosphorylase: deoD (ECO26_5590).
Deamino-NAD+ => Nicotinate D-ribonucleotide. Deamino-NAD+ + H2O <=> AMP + Nicotinate D-ribonucleotide (R03004, EC 3.6.1.22, 3.6.1.9). Catalysed by NAD+ diphosphatase: nudC (ECO26_5105); nucleoside triphosphate diphosphatase: mazG (ECO26_3851).
Nicotinamide => Nicotinate. Nicotinamide + H2O <=> Nicotinate + Ammonia (R01268, EC 3.5.1.19). Catalysed by nicotinamidase/pyrazinamidase: pncA (ECO26_2543).
NAD+ => Nicotinamide D-ribonucleotide. NAD+ + H2O <=> AMP + Nicotinamide D-ribonucleotide (R00103, EC 3.6.1.22, 3.6.1.9). Catalysed by NAD+ diphosphatase: nudC; nucleoside triphosphate diphosphatase: mazG.
Nicotinamide D-ribonucleotide <=> NAD+. ATP + Nicotinamide D-ribonucleotide <=> Diphosphate + NAD+ (R00137, EC 2.7.7.1, 2.7.7.18). Catalysed by nicotinate-nucleotide adenylyltransferase: nadD; HTH-type transcriptional regulator, transcriptional repressor of NAD biosynthesis genes: nadR.
NAD+ => NADP+. ATP + NAD+ <=> ADP + NADP+ (R00104, EC 2.7.1.23). Catalysed by NAD+ kinase: yfjB (ECO26_3656).
NAD+ <=> NADP+. NADPH + NAD+ <=> NADP+ + NADH (R00112, EC 1.6.1.1). Catalysed by NAD(P) transhydrogenase: sthA (ECO26_5079).
NAD+ => Nicotinamide. NAD+ + Histone N6-acetyl-L-lysine + H2O <=> Nicotinamide + Histone-L-lysine + O-Acetyl-ADP-ribose + H+ (R10633, EC 2.3.1.286). Catalysed by NAD-dependent protein deacetylase/lipoamidase: cobB (ECO26_1453).
NAD+ => Nicotinamide. NAD+ + Protein N6-acetyl-L-lysine + H2O <=> Nicotinamide + Protein lysine + O-Acetyl-ADP-ribose + H+ (R10634, EC 2.3.1.286). Catalysed by NAD-dependent protein deacetylase/lipoamidase: cobB.
NAD+ <=> NADP+. NADPH + NAD+ + H+ <=> NADP+ + NADH + H+ (R13176, EC 7.1.1.1). Catalysed by proton-translocating NAD(P)+ transhydrogenase subunit alpha: pntA (ECO26_2331); proton-translocating NAD(P)+ transhydrogenase subunit beta: pntB (ECO26_2330).
Nicotinamide D-ribonucleotide => Nicotinate D-ribonucleotide. Nicotinamide D-ribonucleotide + H2O <=> Nicotinate D-ribonucleotide + Ammonia (R02322, EC 3.5.1.42). Catalysed by nicotinamide-nucleotide amidase: ygaD (ECO26_3763).
Nicotinamide D-ribonucleotide => Nicotinamide-beta-riboside. Nicotinamide D-ribonucleotide + H2O <=> Nicotinamide-beta-riboside + Orthophosphate (R02323, EC 3.1.3.5). Catalysed by 5'-nucleotidase: nagD; 5'/3'-nucleotidase: surE; 5'-nucleotidase / UDP-sugar diphosphatase: ushA.
Nicotinamide-beta-riboside <=> Nicotinamide. Nicotinamide-beta-riboside + Orthophosphate <=> Nicotinamide + alpha-D-Ribose 1-phosphate (R02294, EC 2.4.2.1). Catalysed by purine-nucleoside phosphorylase: xapA; purine-nucleoside phosphorylase: deoD.
Nicotinamide-beta-riboside => Nicotinamide D-ribonucleotide. ATP + Nicotinamide-beta-riboside <=> ADP + Nicotinamide D-ribonucleotide (R02324, EC 2.7.1.22). Catalysed by HTH-type transcriptional regulator, transcriptional repressor of NAD biosynthesis genes: nadR.

The pathway described above: Nicotinate and nicotinamide metabolism - Escherichia coli O26:H11 11368 (EHEC)
KEGG pathway eoj00760
Class: Metabolism > Metabolism of cofactors and vitamins

[Modules complete in this genome]
NAD biosynthesis, aspartate => quinolinate => NAD (M00115)
